One subsystem of AGORA2 Streptococcus mutans GS 5, a genome-scale metabolic model of Streptococcus mutans GS 5, version 2.01: 4 reactions and 8 genes.

reaction | equation | compartment | EC | gene rule | PMID
CDP-3,6-dideoxy-D-glucose 2-epimerase | CDP-3,6-dideoxy-D-glucose <-> CDP-3,6-dideoxy-D-mannose | cytosol | - | wecB or SMUGS5_RS06445 | -
Glucose-1-Phosphate Thymidylyltransferase | dTTP + D-Glucose 1-phosphate + proton -> dTDP-glucose(2-) + Diphosphate | cytosol | 2.7.7.24 | SMUGS5_RS06535 or rfbA | -
DTDPglucose 4, 6-Dehydratase | dTDP-glucose(2-) -> dTDP-4-dehydro-6-deoxy-alpha-D-glucose(2-) + Water | cytosol | 4.2.1.46 | SMUGS5_RS06525 or WP_002279604.1 | -
ATP:D-ribose-5-phosphate 1-phosphotransferase | ATP + alpha-D-Ribose 5-phosphate <-> ADP + proton + D-Ribose 1,5-bisphosphate | cytosol | - | SMUGS5_RS04860 or WP_014834974.1 | -

Subsystem: Nucleotide sugar metabolism